Cardiolipin Biosynthesis CL(10:0/i-12:0/14:0/17:0) (SMP0180163, PW181855)

Organism: Homo sapiens
Category: Metabolite Pathway / Metabolic

Reactions among these elements:
1. Dihydroxyacetone phosphate + NADH => Glycerol 3-phosphate + NAD; catalyst: Glycerol-3-phosphate dehydrogenase [NAD(+)], cytoplasmic (GPD1)
2. Decanoyl-CoA + Glycerol 3-phosphate => Coenzyme A + LysoPA(10:0/0:0); catalyst: Glycerol-3-phosphate acyltransferase (GPAM), glycerol-3-phosphate acyltransferase
3. LysoPA(10:0/0:0) + Isododecanoyl-CoA => Coenzyme A + PA(10:0/i-12:0); catalyst: 1-Acyl-sn-glycerol-3-phosphate acyltransferase epsilon

Proteins:
Glycerol-3-phosphate dehydrogenase [NAD(+)], cytoplasmic (GPD1, P21695); 1-Acyl-sn-glycerol-3-phosphate acyltransferase epsilon (AGPAT5, Q9NUQ2); Phosphatidate cytidylyltransferase 2 (CDS2, O95674); CDP-diacylglycerol--glycerol-3-phosphate 3-phosphatidyltransferase, mitochondrial (PGS1, Q32NB8); Phosphatidylglycerophosphatase and protein-tyrosine phosphatase 1 (PTPMT1, Q8WUK0); Cardiolipin synthase (CRLS1, Q9UJA2); Glycerol-3-phosphate acyltransferase

Genes in the diagram:
GPAM

Metabolites:
Coenzyme A; Cytidine monophosphate; Cytidine triphosphate; Decanoyl-CoA; Dihydroxyacetone phosphate; Glycerol 3-phosphate; Hydrogen Ion; Isododecanoyl-CoA; LysoPA(10:0/0:0); NAD; NADH; PA(10:0/i-12:0); PG(16:0/16:0); Phosphate; Pyrophosphate; Water

Summary:
Cardiolipin (CL) is an important component of the inner mitochondrial membrane where it constitutes about 20% of the total lipid composition. It is essential for the optimal function of numerous enzymes that are involved in mitochondrial energy metabolism (Wikipedia). Cardiolipin biosynthesis occurs mainly in the mitochondria, but there also exists an alternative synthesis route for CDP-diacylglycerol that takes place in the endoplasmic reticulum. This second route may supplement this pathway. All membrane-localized enzymes are coloured dark green in the image. First, dihydroxyacetone phosphate (or glycerone phosphate) from glycolysis is used by the cytosolic enzyme glycerol-3-phosphate dehydrogenase [NAD(+)] to synthesize sn-glycerol 3-phosphate. Second, the mitochondrial outer membrane enzyme glycerol-3-phosphate acyltransferase esterifies an acyl-group to the sn-1 position of sn-glycerol 3-phosphate to form 1-acyl-sn-glycerol 3-phosphate (lysophosphatidic acid or LPA). Third, the enzyme 1-acyl-sn-glycerol-3-phosphate acyltransferase converts LPA into phosphatidic acid (PA or 1,2-diacyl-sn-glycerol 3-phosphate) by esterifying an acyl-group to the sn-2 position of the glycerol backbone. PA is then transferred to the inner mitochondrial membrane to continue cardiolipin synthesis. Fourth, magnesium-dependent phosphatidate cytidylyltransferase catalyzes the conversion of PA into CDP-diacylglycerol. Fifth, CDP-diacylglycerol--glycerol-3-phosphate 3-phosphatidyltransferase synthesizes phosphatidylglycerophosphate (PGP). Sixth, phosphatidylglycerophosphatase and protein-tyrosine phosphatase dephosphorylates PGP to form phosphatidylglycerol (PG). Last, cardiolipin synthase catalyzes the synthesis of cardiolipin by transferring a phosphatidyl group from a second CDP-diacylglycerol to PG. It requires a divalent metal cation cofactor.

References:
PMID 16678169, PMID 21173190, PMID 22409430, PMID 16460752, PMID 24549054, PMID 7772607, PMID 14702039, PMID 17974005